One subsystem of AGORA2 Enterococcus faecium ERV1, a genome-scale metabolic model of Enterococcus faecium ERV1, version 2.01: 5 reactions and 12 genes.

- beta-carotene + O2 => 2 All-trans-Retinal in the cytosol. Beta-Carotene Dioxygenase (EC 1.13.11.63, 1.14.99.36), encoded by WP_002321510.1.
- NAD+ + All-trans-Retinol <=> H+ + NADH + All-trans-Retinal in the cytosol. Retinol Dehydrogenase (All-Trans) (EC 1.1.1.1, 1.1.1.105), encoded by E6A31_RS13330 [WP_002288131.1] or E6A31_RS02965 [WP_002287048.1] or HMPREF1361_RS08070 or HMPREF1361_RS10320 or WP_002287572.1 or E6A31_RS00955 [WP_002294206.1] or E6A31_RS07060 [WP_002296645.1] or E6A31_RS07065 [WP_002321677.1].
- All-trans-Retinol <=> 11-cis-retinol in the cytosol. Retinol Isomerase (11-Cis) (EC 5.2.1.7), encoded by tpiA [WP_002292815.1].
- Palmitoyl-CoA (n-C16:0CoA) + 11-cis-retinol <=> 11-Cis-Retinyl-Palmitate + CoA in the cytosol. Long-Chain-Alcohol O-Fatty-Acyltransferase (EC 2.3.1.75, 2.3.1.76, 2.3.1.135), encoded by HMPREF1361_RS00855 or pta [WP_002287068.1].
- Acyl coenzyme A + All-trans-Retinol <=> Retinyl Ester + CoA + H+ in the cytosol. Acyl-CoA:retinol O-acyltransferase, encoded by pta [WP_002287068.1] or HMPREF1361_RS00855.

Genes: WP_002321510.1, HMPREF1361_RS00855, pta, E6A31_RS13330, E6A31_RS02965, HMPREF1361_RS08070, HMPREF1361_RS10320, WP_002287572.1, E6A31_RS00955, E6A31_RS07060, E6A31_RS07065, tpiA

Subsystem: Vitamin A metabolism